One subsystem of matlab (sysbiolux/ISB705MetabolicNetworkModeling), a genome-scale metabolic model of Homo sapiens: 40 reactions and 24 genes.

- H2O + N(2)-Acetyl-L-Ornithine → Acetate + Ornithine in the cytosol. Acetylornithine Deacetylase (EC 3.5.1.16), encoded by ACY1. PMID 2006156.
- H2O + N-Acetyl-L-Asparagine ⇌ Acetate + L-Asparagine in the cytosol. Aspartoacylase (EC 3.5.1.15), encoded by ACY3. PMID 10837925, 8252036.
- Glycine + L-Arginine ⇌ Ornithine + Guanidinoacetic Acid in the cytosol. Glycine Amidinotransferase, Cytosolic (EC 2.1.4.1), encoded by GATM. PMID 8547310.
- S-Adenosyl-L-Methionine + Guanidinoacetic Acid ⇌ H+ + S-Adenosyl-L-Homocysteine + Creatine in the cytosol. Guanidinoacetate N-Methyltransferase, Cytosolic (EC 2.1.1.2), encoded by GAMT or GAMT. PMID 2001229.
- ATP + Creatine → H+ + ADP + Phosphocreatine in the cytosol. ATP Creatine Kinase, Cytosolic (EC 2.7.3.2), encoded by CKB or CKM. PMID 2883200, 3034271. kegg C02305 MJC SAB c
- Phosphocreatine → Orthophosphate + Creatinine in the cytosol. Creatinine Synthase, no gene assigned.
- Creatine [cytosol] → Creatine [mitochondrion]. Creatine Transport To/from Mitochondria via Diffusion, no gene assigned. PMID 14977199, 3896131.
- ATP + Creatine → H+ + ADP + Phosphocreatine in the mitochondrion. ATP Creatine Kinase (EC 2.7.3.2), encoded by CKMT1B or CKMT2 or CKMT1A. PMID 1917943, 2914937. kegg C02305 MJC
- Phosphocreatine [mitochondrion] → Phosphocreatine [cytosol]. Phosphocreatine Transport To/from Mitochondria via Diffusion, no gene assigned. PMID 14977199, 3896131.
- H+ + Ornithine → CO2 + Putrescine in the cytosol. Ornithine Decarboxylase (EC 4.1.1.17), encoded by ODC1. PMID 2317811. JLR- added proton to balance
- S-Adenosylmethioninamine + Putrescine → H+ + 5-Methylthioadenosine + Spermidine in the cytosol. Spermidine Synthase (EC 2.5.1.16), encoded by SRM. PMID 2069720, 8343131.
- S-Adenosylmethioninamine + Spermidine → H+ + Spermine + 5-Methylthioadenosine in the cytosol. Spermine Synthase (EC 2.5.1.22), encoded by SMS or SRM. PMID 7546290.
- Acetyl Coenzyme A + Spermidine ⇌ H+ + CoA + N(1)-Acetylspermidine in the cytosol. Diamine N-Acetyltransferase (EC 2.3.1.57), no gene assigned. PMID 10978316. IT - fixed proton
- Acetyl Coenzyme A + Spermidine ⇌ H+ + CoA + N(8)-Acetylspermidine in the cytosol. RE1235C, no gene assigned. IT - fixed proton
- NAD+ + Spermidine ⇌ H+ + NADH + Dehydrospermidine in the cytosol. Deoxyhypusine Synthase (EC 2.5.1.46), no gene assigned. PMID 9188485.
- Dehydrospermidine ⇌ Trimethylenediaminium + 1-Pyrroline in the cytosol. Deoxyhypusine Synthase (EC 2.5.1.46), no gene assigned. PMID 9188485.
- 4-Aminobutanal ⇌ H2O + 1-Pyrroline in the cytosol. RE0691 (EC 2.6.1.82), no gene assigned. PMID 10047787, 7040832.
- H2O + L-Arginine → Urea + Ornithine in the mitochondrion. Arginase, Mitochondrial (EC 3.5.3.1), encoded by ARG2. PMID 9144563.
- Ornithine + Carbamoyl Phosphate → H+ + Orthophosphate + L-Citrulline in the mitochondrion. Ornithine Carbamoyltransferase, Irreversible (EC 2.1.3.3), encoded by OTC. PMID 12538786, 6372096.
- 2-Oxoglutarate + Ornithine ⇌ L-Glutamate + L-Glutamate 5-Semialdehyde in the mitochondrion. Ornithine Transaminase Reversible, Mitochondrial (EC 2.6.1.13), encoded by OAT. PMID 9514741. kh 1/7/03 SAB m
- H2O + NAD+ + L-Glutamate 5-Semialdehyde ⇌ 2 H+ + NADH + L-Glutamate in the mitochondrion. L-Glutamate 5-Semialdehyde:NAD+ Oxidoreductase (EC 1.5.1.12), encoded by ALDH4A1. PMID 1286669, 2211729.
- L-Glutamate + Acetyl Coenzyme A → H+ + CoA + N-Acetyl-L-Glutamate in the mitochondrion. N-Acteylglutamate Synthase, Mitochondrial (EC 2.3.1.1), encoded by NAGS. PMID 12459178.
- L-Glutamate + ATP → ADP + L-Glutamate 5-Phosphate in the mitochondrion. Glutamate 5-Kinase, Mitochondrial (EC 2.7.2.11), encoded by ALDH18A1. PMID 10037775.
- H+ + NADPH + L-Glutamate 5-Phosphate → NADP+ + Orthophosphate + L-Glutamate 5-Semialdehyde in the mitochondrion. Glutamate-5-Semialdehyde Dehydrogenase, Mitochondrial (EC 1.2.1.41), encoded by ALDH18A1. PMID 10037775. SAB m TDV: name change from G5SDm
- Urea [cytosol] ⇌ Urea [mitochondrion]. Urea Transport via Diffusion, encoded by AQP9. PMID 12096044, 16126913, 9733774.
- FAD + Sarcosine + 5,6,7,8-Tetrahydrofolate → FADH2 + Glycine + 5,10-Methylenetetrahydrofolate in the mitochondrion. Sarcosine Dehydrogenase, Mitochondrial (EC 1.5.99.2), encoded by SARDH. PMID 10444331. SAB EC # is questionable overall reaction is questionable
- H2O + CO2 + 2 ATP + Ammonium → 3 H+ + 2 ADP + Orthophosphate + Carbamoyl Phosphate in the mitochondrion. Carbon-Dioxide:Ammonia Ligase (ADP-Forming, Carbamate-Phosphorylating) (EC 6.3.4.16), encoded by CPS1. PMID 15897806, 175068, 2893372, 3886433, 4347313, 7248316.
- Pyruvate + L-Glutamine → L-Alanine + 2-Oxoglutaramate in the cytosol. L-Glutamine:Pyruvate Aminotransferase (EC 2.6.1.15), no gene assigned. PMID 12850267, 1296212, 3003500, 4762917, 4797019, 4822504, 5059882.
- H2O + 2-Oxoglutaramate → Ammonium + 2-Oxoglutarate in the cytosol. 2-Oxoglutaramate Amidohydrolase (EC 3.5.1.3), encoded by NIT2. PMID 3003502, 319948, 4436326, 5114531, 894284.
- 2-Oxoglutarate + (S)-2-Aminobutanoate ⇌ 2-Oxobutanoate + L-Glutamate in the cytosol. Alanine Transaminase (EC 2.6.1.2), no gene assigned. PMID 6820415.
- Pyruvate + L-Glutamine → L-Alanine + 2-Oxoglutaramate in the mitochondrion. L-Glutamine:Pyruvate Aminotransferase (EC 2.6.1.15), no gene assigned. PMID 12850267, 1296212, 3003500, 4762917, 4797019, 4822504, 5059882.
- H2O + 2-Oxoglutaramate → 2-Oxoglutarate + Ammonium in the mitochondrion. 2-Oxoglutaramate Amidohydrolase (EC 3.5.1.3), encoded by NIT2. PMID 3003502, 319948, 4436326, 5114531, 894284.
- H2O + Oxygen + Spermine → Ammonium + Hydrogen Peroxide + Spermine Monoaldehyde in the extracellular space. RE0688 (EC 1.4.3.6), encoded by AOC1. PMID 10047787, 7040832.
- H2O + Oxygen + Spermine Monoaldehyde → Ammonium + Hydrogen Peroxide + Spermine Dialdehyde in the extracellular space. RE0827 (EC 1.4.3.6), encoded by AOC1. PMID 10047787, 7040832.
- H2O + Oxygen + Spermidine → Ammonium + Hydrogen Peroxide + Spermidine Monoaldehyde 2 in the extracellular space. RE0689 (EC 1.4.3.6), encoded by AOC1. PMID 10047787, 7040832.
- H2O + Oxygen + Spermidine Monoaldehyde 2 → Ammonium + Hydrogen Peroxide + Spermidine Dialdehyde in the extracellular space. RE0690 (EC 1.4.3.6), encoded by AOC1. PMID 10047787, 7040832.
- H2O + Oxygen + Spermidine → Ammonium + Hydrogen Peroxide + Spermidine Monoaldehyde 1 in the extracellular space. RE0828 (EC 1.4.3.6), encoded by AOC1. PMID 10047787, 7040832.
- H2O + Oxygen + Spermidine Monoaldehyde 1 → Ammonium + Hydrogen Peroxide + Spermidine Dialdehyde in the extracellular space. RE3367 (EC 1.4.3.6), encoded by AOC1. PMID 10047787, 7040832.
- H2O + L-Arginine → Ornithine + Urea in the cytosol. Arginase (EC 3.5.3.1), encoded by ARG1 or ARG2. PMID 1008818.
- L-Glutamate 5-Semialdehyde → H2O + H+ + 1-Pyrroline-5-Carboxylate in the cytosol. L-Glutamate 5-Semialdehyde Dehydratase (Spontaneous) (EC 2.4.1.38), no gene assigned. PMID 10037775. Needed in L-proline biosynthesis

Subsystem: Urea cycle